# Cardiolipin Biosynthesis CL(i-13:0/i-16:0/i-22:0/i-24:0) (SMP0058489, PW059414)

Organism: Homo sapiens
Category: Disease

## Summary
Cardiolipin (CL) is an important component of the inner mitochondrial membrane where it constitutes about 20% of the total lipid composition. It is essential for the optimal function of numerous enzymes that are involved in mitochondrial energy metabolism. (Wikipedia) Cardiolipin biosynthesis occurs mainly in the mitochondria, but there also exists an alternative synthesis route for CDP-diacylglycerol that takes place in the endoplasmic reticulum. This second route may supplement this pathway. All membrane-localized enzymes are coloured dark green in the image. First, dihydroxyacetone phosphate (or glycerone phosphate) from glycolysis is used by the cytosolic enzyme glycerol-3-phosphate dehydrogenase [NAD(+)] to synthesize sn-glycerol 3-phosphate. Second, the mitochondrial outer membrane enzyme glycerol-3-phosphate acyltransferase esterifies an acyl-group to the sn-1 position of sn-glycerol 3-phosphate to form 1-acyl-sn-glycerol 3-phosphate (lysophosphatidic acid or LPA). Third, the enzyme 1-acyl-sn-glycerol-3-phosphate acyltransferase converts LPA into phosphatidic acid (PA or 1,2-diacyl-sn-glycerol 3-phosphate) by esterifying an acyl-group to the sn-2 position of the glycerol backbone. PA is then transferred to the inner mitochondrial membrane to continue cardiolipin synthesis. Fourth, magnesium-dependent phosphatidate cytidylyltransferase catalyzes the conversion of PA into CDP-diacylglycerol. Fifth, CDP-diacylglycerol--glycerol-3-phosphate 3-phosphatidyltransferase synthesizes phosphatidylglycerophosphate (PGP). Sixth, phosphatidylglycerophosphatase and protein-tyrosine phosphatase dephosphorylates PGP to form phosphatidylglycerol (PG). Last, cardiolipin synthase catalyzes the synthesis of cardiolipin by transferring a phosphatidyl group from a second CDP-diacylglycerol to PG. It requires a divalent metal cation cofactor. Newly synthesized cardiolipins undergo remodeling, a process carried out by the enzyme tafazzin. A mutated tafazzin gene disrupts this post-synthetic remodeling and causes Barth syndrome (BTHS), an X-linked human disease (PMID: 16973164). BTHS patients seem to lack acyl specificity and consequently, many potential cardiolipin species can exist (PMID: 16226238).

## Reactions
1. NADH + Dihydroxyacetone phosphate + Hydrogen Ion => NAD + Glycerol 3-phosphate; catalysed by Glycerol-3-phosphate dehydrogenase [NAD(+)], cytoplasmic (GPD1)
2. Isotridecanoyl-CoA + Glycerol 3-phosphate => Coenzyme A + LPA(i-13:0/0:0); catalysed by Glycerol-3-phosphate acyltransferase 1, mitochondrial (GPAM)
3. LPA(i-13:0/0:0) + Isohexadecanoyl-CoA => Coenzyme A + PA(i-13:0/i-16:0); catalysed by 1-acyl-sn-glycerol-3-phosphate acyltransferase epsilon (AGPAT5)
4. PA(i-13:0/i-16:0) + Cytidine triphosphate => CDP-DG(i-13:0/i-16:0) + Pyrophosphate; catalysed by Phosphatidate cytidylyltransferase 2 (CDS2); EC 2.7.7.41
5. CDP-DG(i-13:0/i-16:0) + Glycerol 3-phosphate => Cytidine monophosphate + PGP(i-13:0/i-16:0); catalysed by CDP-diacylglycerol--glycerol-3-phosphate 3-phosphatidyltransferase, mitochondrial (PGS1); EC 2.7.8.5
6. Water + PGP(i-13:0/i-16:0) => PG(i-13:0/i-16:0) + Phosphate; catalysed by Phosphatidylglycerophosphatase and protein-tyrosine phosphatase 1 (PTPMT1)
7. PG(i-13:0/i-16:0) + CDP-DG(i-22:0/i-24:0) => Cytidine monophosphate + CL(i-13:0/i-16:0/i-22:0/i-24:0); catalysed by Cardiolipin synthase (CRLS1)

## Linked pathways
Glycolysis via Dihydroxyacetone phosphate

## Proteins
Phosphatidate cytidylyltransferase 2 (CDS2, O95674); Cardiolipin synthase (CRLS1, Q9UJA2); CDP-diacylglycerol--glycerol-3-phosphate 3-phosphatidyltransferase, mitochondrial (PGS1, Q32NB8); Glycerol-3-phosphate acyltransferase 1, mitochondrial (GPAM, Q9HCL2); Glycerol-3-phosphate dehydrogenase [NAD(+)], cytoplasmic (GPD1, P21695); Phosphatidylglycerophosphatase and protein-tyrosine phosphatase 1 (PTPMT1, Q8WUK0); 1-acyl-sn-glycerol-3-phosphate acyltransferase epsilon (AGPAT5, Q9NUQ2)

## Metabolites
CDP-DG(i-13:0/i-16:0); CDP-DG(i-22:0/i-24:0); CL(i-13:0/i-16:0/i-22:0/i-24:0); Coenzyme A; Cytidine monophosphate; Cytidine triphosphate; Dihydroxyacetone phosphate; Glycerol 3-phosphate; Hydrogen Ion; Isohexadecanoyl-CoA; Isotridecanoyl-CoA; LPA(i-13:0/0:0); NAD; NADH; PA(i-13:0/i-16:0); PG(i-13:0/i-16:0); PGP(i-13:0/i-16:0); Phosphate; Pyrophosphate; Water

## References
PMID 16678169, PMID 21173190, PMID 22409430, PMID 18238778, PMID 16460752, PMID 24549054, PMID 7772607, PMID 14702039, PMID 17974005